One subsystem of Lactobacillus rhamnosus strain 526_LRHA (Tjmoutinho/Lactobacillus), a genome-scale metabolic model of Lacticaseibacillus rhamnosus: 3 reactions and 3 genes.
The model file names no subsystems; reactions are grouped by the subsystem or pathway that their identifiers have in BiGG, VMH, KEGG or MetaCyc, so a group may be only a fragment of its pathway.

1. trans-3-Chloro-2-propene-1-ol:NAD+ oxidoreductase, EC 1.1.1.1
   NAD + trans-3-Chloro-2-propene-1-ol <=> NADH + H+ + 3-Chloroallyl aldehyde  (cytosol)
   Genes: 47715__SBML_DOThSBML_DOT__peg_._26 or 47715__SBML_DOThSBML_DOT__peg_._476

2. cis-3-Chloro-2-propene-1-ol:NAD+ oxidoreductase, EC 1.1.1.1
   NAD + cis-3-Chloro-2-propene-1-ol <=> NADH + H+ + cis-3-Chloroallyl aldehyde  (cytosol)
   Genes: 47715__SBML_DOThSBML_DOT__peg_._26 or 47715__SBML_DOThSBML_DOT__peg_._476

3. dichloromethane chloride-lyase (adding H2O; chloride-hydrolysing; formaldehyde-forming), EC 4.5.1.3
   H2O + Dichloromethane <=> Formaldehyde + 2 H+ + 2 Cl-  (cytosol)
   Genes: 47715__SBML_DOThSBML_DOT__peg_._3071

Genes: 47715__SBML_DOThSBML_DOT__peg_._26, 47715__SBML_DOThSBML_DOT__peg_._476, 47715__SBML_DOThSBML_DOT__peg_._3071

Subsystem: Chloroalkane and chloroalkene degradation